# Oxidative phosphorylation - Streptococcus pyogenes MGAS10270 (serotype M2)
KEGG pathway sph00190
Organism: Streptococcus pyogenes MGAS10270 (serotype M2) (Prokaryotes > Bacteria > Bacilli > Streptococcus)
The steps and any description are KEGG's general ones. This genome's genes are matched to them by orthology.
Class: Metabolism > Energy metabolism

Genes
* atpA (MGAS10270_Spy0634): ATP synthase alpha chain [K02111; EC 7.1.2.2, 7.2.2.1]
* atpD (MGAS10270_Spy0636): ATP synthase beta chain [K02112; EC 7.1.2.2, 7.2.2.1]
* atpG (MGAS10270_Spy0635): ATP synthase gamma chain [K02115]
* atpH (MGAS10270_Spy0633): ATP synthase delta chain [K02113]
* atpC (MGAS10270_Spy0637): ATP synthase epsilon chain [K02114]
* atpB (MGAS10270_Spy0631): ATP synthase A chain [K02108]
* atpF (MGAS10270_Spy0632): ATP synthase B chain [K02109]
* atpE (MGAS10270_Spy0630): ATP synthase C chain [K02110]
* ntpA (MGAS10270_Spy0133): V-type sodium ATP synthase subunit A [K02117; EC 7.1.2.2, 7.2.2.1]
* ntpB (MGAS10270_Spy0134): V-type sodium ATP synthase subunit B [K02118]
* ntpC (MGAS10270_Spy0131): V-type sodium ATP synthase subunit C [K02119]
* ntpD (MGAS10270_Spy0135): V-type sodium ATP synthase subunit D [K02120]
* ntpE (MGAS10270_Spy0130): V-type sodium ATP synthase subunit E [K02121]
* ntpF (MGAS10270_Spy0132): V-type sodium ATP synthase subunit F [K02122]
* MGAS10270_Spy0127: hypothetical protein [K02107]
* ntpI (MGAS10270_Spy0128): V-type sodium ATP synthase subunit I [K02123]
* ntpK (MGAS10270_Spy0129): V-type sodium ATP synthase subunit K [K02124]
* ppaC (MGAS10270_Spy0314): Inorganic pyrophosphatase [K15986; EC 3.6.1.1]

Compounds on the reference map, across all species
H2O; ATP; NAD+; NADH; Oxygen; ADP; Orthophosphate; Diphosphate; Succinate; H+; Fumarate; Triphosphate

Modules complete in this genome
* F-type ATPase, prokaryotes and chloroplasts (M00157)
* V/A-type ATPase, prokaryotes (M00159)
